# Cardiolipin Biosynthesis CL(i-13:0/i-20:0/a-15:0/a-25:0) (SMP0059543, PW060482)

Organism: Homo sapiens
Category: Disease

## Summary
Cardiolipin (CL) is an important component of the inner mitochondrial membrane where it constitutes about 20% of the total lipid composition. It is essential for the optimal function of numerous enzymes that are involved in mitochondrial energy metabolism. (Wikipedia) Cardiolipin biosynthesis occurs mainly in the mitochondria, but there also exists an alternative synthesis route for CDP-diacylglycerol that takes place in the endoplasmic reticulum. This second route may supplement this pathway. All membrane-localized enzymes are coloured dark green in the image. First, dihydroxyacetone phosphate (or glycerone phosphate) from glycolysis is used by the cytosolic enzyme glycerol-3-phosphate dehydrogenase [NAD(+)] to synthesize sn-glycerol 3-phosphate. Second, the mitochondrial outer membrane enzyme glycerol-3-phosphate acyltransferase esterifies an acyl-group to the sn-1 position of sn-glycerol 3-phosphate to form 1-acyl-sn-glycerol 3-phosphate (lysophosphatidic acid or LPA). Third, the enzyme 1-acyl-sn-glycerol-3-phosphate acyltransferase converts LPA into phosphatidic acid (PA or 1,2-diacyl-sn-glycerol 3-phosphate) by esterifying an acyl-group to the sn-2 position of the glycerol backbone. PA is then transferred to the inner mitochondrial membrane to continue cardiolipin synthesis. Fourth, magnesium-dependent phosphatidate cytidylyltransferase catalyzes the conversion of PA into CDP-diacylglycerol. Fifth, CDP-diacylglycerol--glycerol-3-phosphate 3-phosphatidyltransferase synthesizes phosphatidylglycerophosphate (PGP). Sixth, phosphatidylglycerophosphatase and protein-tyrosine phosphatase dephosphorylates PGP to form phosphatidylglycerol (PG). Last, cardiolipin synthase catalyzes the synthesis of cardiolipin by transferring a phosphatidyl group from a second CDP-diacylglycerol to PG. It requires a divalent metal cation cofactor. Newly synthesized cardiolipins undergo remodeling, a process carried out by the enzyme tafazzin. A mutated tafazzin gene disrupts this post-synthetic remodeling and causes Barth syndrome (BTHS), an X-linked human disease (PMID: 16973164). BTHS patients seem to lack acyl specificity and consequently, many potential cardiolipin species can exist (PMID: 16226238).

## Reactions
1. NADH + Dihydroxyacetone phosphate + Hydrogen Ion => NAD + Glycerol 3-phosphate; enzyme: Glycerol-3-phosphate dehydrogenase [NAD(+)], cytoplasmic (GPD1)
2. Isotridecanoyl-CoA + Glycerol 3-phosphate => Coenzyme A + LPA(i-13:0/0:0); enzyme: Glycerol-3-phosphate acyltransferase 1, mitochondrial (GPAM)
3. LPA(i-13:0/0:0) + Isoeicosanoyl-CoA => Coenzyme A + PA(i-13:0/i-20:0); enzyme: 1-acyl-sn-glycerol-3-phosphate acyltransferase epsilon (AGPAT5)
4. Cytidine triphosphate + PA(i-13:0/i-20:0) => CDP-DG(i-13:0/i-20:0) + Pyrophosphate; enzyme: Phosphatidate cytidylyltransferase 2 (CDS2); EC 2.7.7.41
5. CDP-DG(i-13:0/i-20:0) + Glycerol 3-phosphate => Cytidine monophosphate + PGP(i-13:0/i-20:0); enzyme: CDP-diacylglycerol--glycerol-3-phosphate 3-phosphatidyltransferase, mitochondrial (PGS1); EC 2.7.8.5
6. Water + PGP(i-13:0/i-20:0) => PG(i-13:0/i-20:0) + Phosphate; enzyme: Phosphatidylglycerophosphatase and protein-tyrosine phosphatase 1 (PTPMT1)
7. CDP-DG(a-15:0/a-25:0) + PG(i-13:0/i-20:0) => Cytidine monophosphate + CL(i-13:0/i-20:0/a-15:0/a-25:0); enzyme: Cardiolipin synthase (CRLS1)

## Linked pathways
Glycolysis via Dihydroxyacetone phosphate

## Proteins
Phosphatidate cytidylyltransferase 2 (CDS2, O95674); Cardiolipin synthase (CRLS1, Q9UJA2); CDP-diacylglycerol--glycerol-3-phosphate 3-phosphatidyltransferase, mitochondrial (PGS1, Q32NB8); Glycerol-3-phosphate acyltransferase 1, mitochondrial (GPAM, Q9HCL2); Glycerol-3-phosphate dehydrogenase [NAD(+)], cytoplasmic (GPD1, P21695); Phosphatidylglycerophosphatase and protein-tyrosine phosphatase 1 (PTPMT1, Q8WUK0); 1-acyl-sn-glycerol-3-phosphate acyltransferase epsilon (AGPAT5, Q9NUQ2)

## Metabolites
CDP-DG(a-15:0/a-25:0); CDP-DG(i-13:0/i-20:0); CL(i-13:0/i-20:0/a-15:0/a-25:0); Coenzyme A; Cytidine monophosphate; Cytidine triphosphate; Dihydroxyacetone phosphate; Glycerol 3-phosphate; Hydrogen Ion; Isoeicosanoyl-CoA; Isotridecanoyl-CoA; LPA(i-13:0/0:0); NAD; NADH; PA(i-13:0/i-20:0); PG(i-13:0/i-20:0); PGP(i-13:0/i-20:0); Phosphate; Pyrophosphate; Water

## References
PMID 16678169, PMID 21173190, PMID 22409430, PMID 18238778, PMID 16460752, PMID 24549054, PMID 7772607, PMID 14702039, PMID 17974005